KBase model GCF_000265465.1: Alternate Carbon Metabolism
Organism: Ornithobacterium rhinotracheale DSM 15997
3 reactions and 4 genes.
The model file names no subsystems; reactions are grouped by the subsystem or pathway that their identifiers have in BiGG, VMH, KEGG or MetaCyc, so a group may be only a fragment of its pathway.

1. Lactose galactohydrolase (rxn00816_c0), EC 3.2.1.108, 3.2.1.23
   H2O + LACT <-> D-Glucose + Galactose  (cytosol)
   Genes: ORNRH_RS02865 and ORNRH_RS02560 and ORNRH_RS10280
   KEGG R06114

2. Amylomaltase (maltohexaose) (rxn08129_c0), EC 2.4.1.25
   Maltose + Maltohexaose <-> D-Glucose + Maltoheptaose  (cytosol)
   Genes: ORNRH_RS09325

3. UDP-N-acetyl-D-glucosamine pyrophosphohydrolase (periplasm) (rxn09341_c0), EC 3.6.1.45
   2 H+ + UMP + N-Acetyl-D-glucosamine1-phosphate -> H2O + UDP-N-acetylglucosamine  (cytosol)